Prevotella_pallens_ATCC_700821 (opencobra/cobratoolbox): Terpenoid backbone biosynthesis
Organism: Prevotella pallens ATCC 700821
15 reactions and 10 genes.

1. 1-deoxy-D-xylulose 5-phosphate synthase, EC 2.2.1.7
   proton + pyruvate + Glyceraldehyde 3-phosphate → carbon dioxide + 1-deoxy-D-xylulose 5-phosphate  (cytosol)
   Genes: 997353.4.peg.377

2. 1-deoxy-D-xylulose reductoisomerase, reversible
   proton + Nicotinamide adenine dinucleotide phosphate - reduced + 1-deoxy-D-xylulose 5-phosphate ⇌ Nicotinamide adenine dinucleotide phosphate + 2-C-methyl-D-erythritol 4-phosphate  (cytosol)
   Genes: g.28900.CDS.377

3. 2-C-methyl-D-erythritol 4-phosphate cytidylyltransferase, EC 2.7.7.60
   proton + CTP + 2-C-methyl-D-erythritol 4-phosphate → Diphosphate + 4-(cytidine 5-diphospho)-2-C-methyl-D-erythritol  (cytosol)
   Genes: g.28900.CDS.29 or g.28900.CDS.105

4. 4-(cytidine 5-diphospho)-2-C-methyl-D-erythritol kinase, EC 2.7.1.148
   ATP + 4-(cytidine 5-diphospho)-2-C-methyl-D-erythritol → proton + ADP + 2-phospho-4-(cytidine 5-diphospho)-2-C-methyl-D-erythritol  (cytosol)
   Genes: g.28900.CDS.2620

5. 2-C-methyl-D-erythritol 2,4-cyclodiphosphate synthase, EC 4.6.1.12
   2-phospho-4-(cytidine 5-diphospho)-2-C-methyl-D-erythritol → CMP + 2-C-methyl-D-erythritol 2,4-cyclodiphosphate  (cytosol)
   Genes: g.28900.CDS.301

6. 2C-methyl-D-erythritol 2,4 cyclodiphosphate dehydratase
   Nicotinamide adenine dinucleotide - reduced + 2-C-methyl-D-erythritol 2,4-cyclodiphosphate → Water + Nicotinamide adenine dinucleotide + 1-hydroxy-2-methyl-2-(E)-butenyl 4-diphosphate  (cytosol)
   Genes: g.28900.CDS.263

7. 1-hydroxy-2-methyl-2-(E)-butenyl 4-diphosphate reductase (dmpp), EC 1.17.1.2
   proton + Nicotinamide adenine dinucleotide - reduced + 1-hydroxy-2-methyl-2-(E)-butenyl 4-diphosphate → Water + Nicotinamide adenine dinucleotide + Dimethylallyl diphosphate  (cytosol)
   Genes: g.28900.CDS.201

8. 4-hydroxy-3-methylbut-2-enyl diphosphate reductase (NADP), reversible
   proton + Nicotinamide adenine dinucleotide phosphate - reduced + 1-hydroxy-2-methyl-2-(E)-butenyl 4-diphosphate ⇌ Water + Nicotinamide adenine dinucleotide phosphate + Dimethylallyl diphosphate  (cytosol)
   Genes: g.28900.CDS.201

9. 1-hydroxy-2-methyl-2-(E)-butenyl 4-diphosphate reductase (ipdp), EC 1.17.1.2
   proton + Nicotinamide adenine dinucleotide - reduced + 1-hydroxy-2-methyl-2-(E)-butenyl 4-diphosphate → Water + Nicotinamide adenine dinucleotide + Isopentenyl diphosphate  (cytosol)
   Genes: g.28900.CDS.201

10. geranylgeranyltranstransferase, EC 2.5.1.81
   Isopentenyl diphosphate + 2-trans,6-trans,10-trans-geranylgeranyl diphosphate(3-) → Diphosphate + all-trans-Pentaprenyl diphosphate  (cytosol)
   Genes: g.28900.CDS.943 or g.28900.CDS.1602

11. trans-pentaprenyltranstransferase, EC 2.5.1.-
   Isopentenyl diphosphate + all-trans-Pentaprenyl diphosphate → Diphosphate + all-trans-Hexaprenyl diphosphate  (cytosol)
   Genes: g.28900.CDS.1602 or g.28900.CDS.943

12. trans-hexaprenyltranstransferase, EC 2.5.1.-
   Isopentenyl diphosphate + all-trans-Hexaprenyl diphosphate → Diphosphate + all-trans-Heptaprenyl diphosphate  (cytosol)
   Genes: g.28900.CDS.943 or g.28900.CDS.1602

13. all-trans-Heptaprenyltransferase
   Isopentenyl diphosphate + all-trans-Heptaprenyl diphosphate → Diphosphate + all-trans-Octaprenyl diphosphate  (cytosol)
   Genes: g.28900.CDS.943 or g.28900.CDS.1602

14. prenyl transferase
   4 Isopentenyl diphosphate + Farnesyl diphosphate → 4 Diphosphate + all-trans-Heptaprenyl diphosphate  (cytosol)

15. isopentenyl-diphosphateNAD(P)+ oxidoreductase
   proton + Nicotinamide adenine dinucleotide phosphate - reduced + 1-hydroxy-2-methyl-2-(E)-butenyl 4-diphosphate → Water + Nicotinamide adenine dinucleotide phosphate + Isopentenyl diphosphate  (cytosol)
   Genes: g.28900.CDS.201